odd iso-branched-chain fatty acid biosynthesis in an organism or community that the file does not name
Subsystem of Rectum.out.p_ctg.gfa.seq.fa.len.circular.fa.058 (ParkinsonLab/ChickenGIT_modeling), a genome-scale metabolic model of an organism or community that the file does not name. It holds 53 reactions and 8 genes.

reaction | equation | compartment | EC | gene rule | PMID
Dodecanoyl-[acyl-carrier protein]:malonyl-CoA C-acyltransferase(decarboxylating, oxoacyl- and enoyl-reducing) | H+ + NADH + (2E)-Dodecenoyl-[acp] -> NAD + Dodecanoyl-ACP | cytosol | 1.3.1.9 | Rectum_out_p_ctg_gfa_seq_fa_len_circular_1053901_1053161 or Rectum_out_p_ctg_gfa_seq_fa_len_circular_1344835_1343465 or Rectum_out_p_ctg_gfa_seq_fa_len_circular_1597176_1595632 or Rectum_out_p_ctg_gfa_seq_fa_len_circular_588327_589973 or Rectum_out_p_ctg_gfa_seq_fa_len_circular_966017_965253 | -
dodecanoyl-[acyl-carrier-protein]:malonyl-[acyl-carrier-protein] C-acyltransferase (decarboxylating) | H+ + Dodecanoyl-ACP + Malonyl-acyl-carrierprotein- -> CO2 + 3-oxotetradecanoyl-acp + ACP | cytosol | 2.3.1.179, 2.3.1.41 | Rectum_out_p_ctg_gfa_seq_fa_len_circular_1053119_1051896 or Rectum_out_p_ctg_gfa_seq_fa_len_circular_1053901_1053161 or Rectum_out_p_ctg_gfa_seq_fa_len_circular_1055771_1054851 or Rectum_out_p_ctg_gfa_seq_fa_len_circular_1344835_1343465 or Rectum_out_p_ctg_gfa_seq_fa_len_circular_1597176_1595632 or Rectum_out_p_ctg_gfa_seq_fa_len_circular_588327_589973 | -
Dodecanoyl-[acyl-carrier-protein] hydrolase | H2O + Dodecanoyl-ACP -> H+ + ACP + ddca | cytosol | 3.1.2.21 | Rectum_out_p_ctg_gfa_seq_fa_len_circular_705339_707543 | -
(3R)-3-Hydroxybutanoyl-[acyl-carrier-protein] hydro-lyase | (R)-3-Hydroxybutanoyl-[acyl-carrier protein] -> H2O + But-2-enoyl-[acyl-carrier protein] | cytosol | 4.2.1.59, 4.2.1.58, 4.2.1.60, 4.2.1.61 | - | -
Butyryl-[acyl-carrier protein]:malonyl-CoA C-acyltransferase(decarboxylating, oxoacyl- and enoyl-reducing) | H+ + NADH + But-2-enoyl-[acyl-carrier protein] -> NAD + Butyryl-ACP | cytosol | 1.3.1.9 | Rectum_out_p_ctg_gfa_seq_fa_len_circular_1053901_1053161 or Rectum_out_p_ctg_gfa_seq_fa_len_circular_1344835_1343465 or Rectum_out_p_ctg_gfa_seq_fa_len_circular_1597176_1595632 or Rectum_out_p_ctg_gfa_seq_fa_len_circular_588327_589973 or Rectum_out_p_ctg_gfa_seq_fa_len_circular_966017_965253 | -
butyryl-[acyl-carrier protein]:malonyl-[acyl-carrier-protein] C-acyltransferase (decarboxylating) | H+ + Butyryl-ACP + Malonyl-acyl-carrierprotein- -> CO2 + 3-Oxohexanoyl-[acp] + ACP | cytosol | 2.3.1.179, 2.3.1.41 | Rectum_out_p_ctg_gfa_seq_fa_len_circular_1053119_1051896 or Rectum_out_p_ctg_gfa_seq_fa_len_circular_1053901_1053161 or Rectum_out_p_ctg_gfa_seq_fa_len_circular_1055771_1054851 or Rectum_out_p_ctg_gfa_seq_fa_len_circular_1344835_1343465 or Rectum_out_p_ctg_gfa_seq_fa_len_circular_1597176_1595632 or Rectum_out_p_ctg_gfa_seq_fa_len_circular_588327_589973 | -
Butyryl-[acyl-carrier protein]:malonyl-CoA C-acyltransferase(decarboxylating, oxoacyl- and enoyl-reducing and thioester-hydrolysing) | H+ + NADPH + But-2-enoyl-[acyl-carrier protein] -> NADP + Butyryl-ACP | cytosol | 1.3.1.39, 1.3.1.10 | Rectum_out_p_ctg_gfa_seq_fa_len_circular_966017_965253 | -
3-hydroxyacyl-[acyl-carrier-protein] dehydratase (n-C4:0) | (R)-3-Hydroxyacyl-[acyl-carrier protein] <-> H2O + But-2-enoyl-[acyl-carrier protein] | cytosol | 4.2.1.59, 4.2.1.58, 4.2.1.60, 4.2.1.61 | - | -
(3R)-3-Hydroxybutanoyl-[acyl-carrier-protein] hydro-lyase | D-3-Hydroxyhexanoyl-[acp] <-> H2O + (2E)-Hexenoyl-[acp] | cytosol | 2.3.1.85, 2.3.1.86 | Rectum_out_p_ctg_gfa_seq_fa_len_circular_1053901_1053161 or Rectum_out_p_ctg_gfa_seq_fa_len_circular_1344835_1343465 or Rectum_out_p_ctg_gfa_seq_fa_len_circular_1597176_1595632 or Rectum_out_p_ctg_gfa_seq_fa_len_circular_588327_589973 | -
Hexanoyl-[acyl-carrier protein]:malonyl-CoA C-acyltransferase(decarboxylating, oxoacyl- and enoyl-reducing) | H+ + NADH + (2E)-Hexenoyl-[acp] -> NAD + Hexanoyl-ACP | cytosol | 1.3.1.9 | Rectum_out_p_ctg_gfa_seq_fa_len_circular_1053901_1053161 or Rectum_out_p_ctg_gfa_seq_fa_len_circular_1344835_1343465 or Rectum_out_p_ctg_gfa_seq_fa_len_circular_1597176_1595632 or Rectum_out_p_ctg_gfa_seq_fa_len_circular_588327_589973 or Rectum_out_p_ctg_gfa_seq_fa_len_circular_966017_965253 | -
hexanoyl-[acyl-carrier protein]:malonyl-[acyl-carrier-protein] C-acyltransferase (decarboxylating) | H+ + Hexanoyl-ACP + Malonyl-acyl-carrierprotein- -> CO2 + 3-oxooctanoyl-acp + ACP | cytosol | 2.3.1.179, 2.3.1.41 | Rectum_out_p_ctg_gfa_seq_fa_len_circular_1053119_1051896 or Rectum_out_p_ctg_gfa_seq_fa_len_circular_1053901_1053161 or Rectum_out_p_ctg_gfa_seq_fa_len_circular_1055771_1054851 or Rectum_out_p_ctg_gfa_seq_fa_len_circular_1344835_1343465 or Rectum_out_p_ctg_gfa_seq_fa_len_circular_1597176_1595632 or Rectum_out_p_ctg_gfa_seq_fa_len_circular_588327_589973 | -
Hexanoyl-[acyl-carrier protein]:oxoacyl- and enoyl-reducing and thioester-hydrolysing) | H+ + NADPH + (2E)-Hexenoyl-[acp] -> NADP + Hexanoyl-ACP | cytosol | 1.3.1.10, 1.3.1.104, 1.3.1.39 | Rectum_out_p_ctg_gfa_seq_fa_len_circular_1053901_1053161 or Rectum_out_p_ctg_gfa_seq_fa_len_circular_966017_965253 | -
(3R)-3-Hydroxypalmitoyl-[acyl-carrier-protein] hydro-lyase | R-3-hydroxypalmitoyl-acyl-carrierprotein- <-> H2O + (2E)-Hexadecenoyl-[acp] | cytosol | 2.3.1.85, 2.3.1.86 | Rectum_out_p_ctg_gfa_seq_fa_len_circular_1053901_1053161 or Rectum_out_p_ctg_gfa_seq_fa_len_circular_1344835_1343465 or Rectum_out_p_ctg_gfa_seq_fa_len_circular_1597176_1595632 or Rectum_out_p_ctg_gfa_seq_fa_len_circular_588327_589973 | -
Hexadecanoyl-[acyl-carrier protein]:malonyl-CoA C-acyltransferase(decarboxylating, oxoacyl- and enoyl-reducing) | H+ + NADH + (2E)-Hexadecenoyl-[acp] -> NAD + hexadecanoyl-acp | cytosol | 1.3.1.9 | Rectum_out_p_ctg_gfa_seq_fa_len_circular_1053901_1053161 or Rectum_out_p_ctg_gfa_seq_fa_len_circular_1344835_1343465 or Rectum_out_p_ctg_gfa_seq_fa_len_circular_1597176_1595632 or Rectum_out_p_ctg_gfa_seq_fa_len_circular_588327_589973 or Rectum_out_p_ctg_gfa_seq_fa_len_circular_966017_965253 | -
Hexadecanoyl-[acyl-carrier protein:malonyl-CoA C-acyltransferase(decarboxylating, oxoacyl- and enoyl-reducing and thioester-hydrolysing) | H+ + NADPH + (2E)-Hexadecenoyl-[acp] -> NADP + hexadecanoyl-acp | cytosol | 2.3.1.86, 2.3.1.85 | Rectum_out_p_ctg_gfa_seq_fa_len_circular_1053901_1053161 or Rectum_out_p_ctg_gfa_seq_fa_len_circular_966017_965253 | -
trans hexadecenoyl-[acp] reductase | H+ + NADH + (2E)-Hexadecenoyl-[acp] -> NAD + Palmitoyl-ACP | cytosol | 1.3.1.9 | Rectum_out_p_ctg_gfa_seq_fa_len_circular_966017_965253 | -
trans hexadecenoyl-[acp] reductase (NADPH, B-specific) | H+ + NADPH + (2E)-Hexadecenoyl-[acp] <-> NADP + Palmitoyl-ACP | cytosol | 1.3.1.10, 1.3.1.104, 1.3.1.39 | Rectum_out_p_ctg_gfa_seq_fa_len_circular_966017_965253 | -
(3R)-3-Hydroxybutanoyl-[acyl-carrier-protein] hydro-lyase | (R)-3-Hydroxydecanoyl-[acyl-carrier protein] <-> H2O + (2E)-Decenoyl-[acp] | cytosol | 2.3.1.85, 2.3.1.86 | Rectum_out_p_ctg_gfa_seq_fa_len_circular_1053901_1053161 or Rectum_out_p_ctg_gfa_seq_fa_len_circular_1344835_1343465 or Rectum_out_p_ctg_gfa_seq_fa_len_circular_1597176_1595632 or Rectum_out_p_ctg_gfa_seq_fa_len_circular_588327_589973 | -
Decanoyl-[acyl-carrier protein]:malonyl-CoA C-acyltransferase(decarboxylating, oxoacyl- and enoyl-reducing) | H+ + NADH + (2E)-Decenoyl-[acp] -> NAD + Decanoyl-ACP | cytosol | 1.3.1.9 | Rectum_out_p_ctg_gfa_seq_fa_len_circular_1053901_1053161 or Rectum_out_p_ctg_gfa_seq_fa_len_circular_1344835_1343465 or Rectum_out_p_ctg_gfa_seq_fa_len_circular_1597176_1595632 or Rectum_out_p_ctg_gfa_seq_fa_len_circular_588327_589973 or Rectum_out_p_ctg_gfa_seq_fa_len_circular_966017_965253 | -
Decanoyl-[acyl-carrier protein]:malonyl-[acyl-carrier-protein] C-acyltransferase (decarboxylating) | H+ + Decanoyl-ACP + Malonyl-acyl-carrierprotein- -> CO2 + 3-oxododecanoyl-acp + ACP | cytosol | 2.3.1.179, 2.3.1.41 | Rectum_out_p_ctg_gfa_seq_fa_len_circular_1053119_1051896 or Rectum_out_p_ctg_gfa_seq_fa_len_circular_1053901_1053161 or Rectum_out_p_ctg_gfa_seq_fa_len_circular_1055771_1054851 or Rectum_out_p_ctg_gfa_seq_fa_len_circular_1344835_1343465 or Rectum_out_p_ctg_gfa_seq_fa_len_circular_1597176_1595632 or Rectum_out_p_ctg_gfa_seq_fa_len_circular_588327_589973 | -
fatty-acyl-ACP hydrolase | H2O + Decanoyl-ACP -> H+ + ACP + Decanoate | cytosol | 3.1.2.14 | - | -
Decanoyl-[acyl-carrier protein]:malonyl-CoA C-acyltransferase(decarboxylating, oxoacyl- and enoyl-reducing and thioester-hydrolysing) | H+ + NADPH + (2E)-Decenoyl-[acp] -> NADP + Decanoyl-ACP | cytosol | 2.3.1.86, 2.3.1.85 | Rectum_out_p_ctg_gfa_seq_fa_len_circular_1053901_1053161 or Rectum_out_p_ctg_gfa_seq_fa_len_circular_966017_965253 | -
(3R)-3-Hydroxybutanoyl-[acyl-carrier-protein] hydro-lyase | (R)-3-Hydroxyoctanoyl-[acyl-carrier protein] -> H2O + (2E)-Octenoyl-[acp] | cytosol | 2.3.1.85, 2.3.1.86 | Rectum_out_p_ctg_gfa_seq_fa_len_circular_1053901_1053161 or Rectum_out_p_ctg_gfa_seq_fa_len_circular_1344835_1343465 or Rectum_out_p_ctg_gfa_seq_fa_len_circular_1597176_1595632 or Rectum_out_p_ctg_gfa_seq_fa_len_circular_588327_589973 | -
Octanoyl-[acyl-carrier protein]:malonyl-CoA C-acyltransferase(decarboxylating, oxoacyl- and enoyl-reducing) | H+ + NADH + (2E)-Octenoyl-[acp] -> NAD + Octanoyl-ACP | cytosol | 1.3.1.9 | Rectum_out_p_ctg_gfa_seq_fa_len_circular_1053901_1053161 or Rectum_out_p_ctg_gfa_seq_fa_len_circular_1344835_1343465 or Rectum_out_p_ctg_gfa_seq_fa_len_circular_1597176_1595632 or Rectum_out_p_ctg_gfa_seq_fa_len_circular_588327_589973 or Rectum_out_p_ctg_gfa_seq_fa_len_circular_966017_965253 | -
Octanoyl-[acyl-carrier protein]:malonyl-[acyl-carrier-protein] C-acyltransferase (decarboxylating) | H+ + Octanoyl-ACP + Malonyl-acyl-carrierprotein- -> CO2 + 3-oxodecanoyl-acp + ACP | cytosol | 2.3.1.179, 2.3.1.41 | Rectum_out_p_ctg_gfa_seq_fa_len_circular_1053119_1051896 or Rectum_out_p_ctg_gfa_seq_fa_len_circular_1053901_1053161 or Rectum_out_p_ctg_gfa_seq_fa_len_circular_1055771_1054851 or Rectum_out_p_ctg_gfa_seq_fa_len_circular_1344835_1343465 or Rectum_out_p_ctg_gfa_seq_fa_len_circular_1597176_1595632 or Rectum_out_p_ctg_gfa_seq_fa_len_circular_588327_589973 | -
fatty-acyl-ACP hydrolase | H2O + Octanoyl-ACP -> H+ + ACP + octanoate | cytosol | 3.1.2.14 | - | -
Octanoyl-[acyl-carrier protein]:malonyl-CoA C-acyltransferase(decarboxylating, oxoacyl- and enoyl-reducing and thioester-hydrolysing) | H+ + NADPH + (2E)-Octenoyl-[acp] -> NADP + Octanoyl-ACP | cytosol | 1.3.1.10, 1.3.1.104, 1.3.1.39 | Rectum_out_p_ctg_gfa_seq_fa_len_circular_1053901_1053161 or Rectum_out_p_ctg_gfa_seq_fa_len_circular_966017_965253 | -
(3R)-3-Hydroxypalmitoyl-[acyl-carrier-protein] hydro-lyase | HMA <-> H2O + (2E)-Tetradecenoyl-[acp] | cytosol | 2.3.1.85, 2.3.1.86 | Rectum_out_p_ctg_gfa_seq_fa_len_circular_1053901_1053161 or Rectum_out_p_ctg_gfa_seq_fa_len_circular_1344835_1343465 or Rectum_out_p_ctg_gfa_seq_fa_len_circular_1597176_1595632 or Rectum_out_p_ctg_gfa_seq_fa_len_circular_588327_589973 | -
Tetradecanoyl-[acyl-carrier protein]:malonyl-CoA C-acyltransferase(decarboxylating, oxoacyl- and enoyl-reducing) | H+ + NADH + (2E)-Tetradecenoyl-[acp] -> NAD + Myristoyl-ACP | cytosol | 1.3.1.9 | Rectum_out_p_ctg_gfa_seq_fa_len_circular_1053901_1053161 or Rectum_out_p_ctg_gfa_seq_fa_len_circular_1344835_1343465 or Rectum_out_p_ctg_gfa_seq_fa_len_circular_1597176_1595632 or Rectum_out_p_ctg_gfa_seq_fa_len_circular_588327_589973 or Rectum_out_p_ctg_gfa_seq_fa_len_circular_966017_965253 | -
Tetradecanoyl-[acyl-carrier protein]:malonyl-[acyl-carrier-protein] C-acyltransferase (decarboxylating) | H+ + Myristoyl-ACP + Malonyl-acyl-carrierprotein- -> CO2 + 3-oxohexadecanoyl-acp + ACP | cytosol | 2.3.1.179, 2.3.1.41 | Rectum_out_p_ctg_gfa_seq_fa_len_circular_1053119_1051896 or Rectum_out_p_ctg_gfa_seq_fa_len_circular_1053901_1053161 or Rectum_out_p_ctg_gfa_seq_fa_len_circular_1055771_1054851 or Rectum_out_p_ctg_gfa_seq_fa_len_circular_1344835_1343465 or Rectum_out_p_ctg_gfa_seq_fa_len_circular_1597176_1595632 or Rectum_out_p_ctg_gfa_seq_fa_len_circular_588327_589973 | -
fatty-acyl-ACP hydrolase | H2O + Myristoyl-ACP -> H+ + ACP + Myristic acid | cytosol | 3.1.2.14 | - | -
Tetradecanoyl-[acyl-carrier protein]:malonyl-CoA C-acyltransferase(decarboxylating, oxoacyl- and enoyl-reducing and thioester-hydrolysing) | H+ + NADPH + (2E)-Tetradecenoyl-[acp] -> NADP + Myristoyl-ACP | cytosol | 2.3.1.86, 2.3.1.85 | Rectum_out_p_ctg_gfa_seq_fa_len_circular_1053901_1053161 or Rectum_out_p_ctg_gfa_seq_fa_len_circular_966017_965253 | -
Acyl-[acyl-carrier-protein]:malonyl-[acyl-carrier-protein] C-acyltransferase (decarboxylating) | H+ + Malonyl-acyl-carrierprotein- + Acetyl-ACP -> CO2 + Acetoacetyl-ACP + ACP | cytosol | 2.3.1.179, 2.3.1.41 | Rectum_out_p_ctg_gfa_seq_fa_len_circular_1053119_1051896 or Rectum_out_p_ctg_gfa_seq_fa_len_circular_1053901_1053161 or Rectum_out_p_ctg_gfa_seq_fa_len_circular_1055771_1054851 or Rectum_out_p_ctg_gfa_seq_fa_len_circular_1344835_1343465 or Rectum_out_p_ctg_gfa_seq_fa_len_circular_1597176_1595632 or Rectum_out_p_ctg_gfa_seq_fa_len_circular_588327_589973 | -
Dodecanoyl-[acyl-carrier protein]: malonyl-CoA C-acyltransferase(decarboxylating, oxoacyl- and enoyl-reducing and thioester-hydrolysing) | H+ + NADPH + (2E)-Dodecenoyl-[acp] -> NADP + Dodecanoyl-ACP | cytosol | 1.3.1.10, 1.3.1.104, 1.3.1.39 | Rectum_out_p_ctg_gfa_seq_fa_len_circular_1053901_1053161 or Rectum_out_p_ctg_gfa_seq_fa_len_circular_966017_965253 | -
acyl-[acyl-carrier-protein]:NAD+ oxidoreductase | H+ + NADH + trans-2,3-Dehydroacyl-[acyl-carrier protein] -> NAD + Acyl-[acyl-carrier protein] | cytosol | 1.3.1.9 | Rectum_out_p_ctg_gfa_seq_fa_len_circular_966017_965253 | -
Acyl-[acyl-carrier protein]:NADP+ oxidoreductase (A-specific) | H+ + NADPH + trans-2,3-Dehydroacyl-[acyl-carrier protein] -> NADP + Acyl-[acyl-carrier protein] | cytosol | 1.3.1.10, 1.3.1.104, 1.3.1.39 | Rectum_out_p_ctg_gfa_seq_fa_len_circular_966017_965253 | -
(3R)-3-Hydroxypalmitoyl-[acyl-carrier protein] hydro-lyase | R-3-hydroxypalmitoyl-acyl-carrierprotein- <-> H2O + 2-Hexadecenoyl-[acyl-carrier protein] | cytosol | 4.2.1.59, 4.2.1.58, 4.2.1.60, 4.2.1.61 | - | -
rxn07579 | H+ + NADH + (2E)-Octadecenoyl-[acp] -> NAD + Stearoyl-[acyl-carrier protein] | cytosol | 1.3.1.9 | Rectum_out_p_ctg_gfa_seq_fa_len_circular_966017_965253 | -
RXN-9548 | H2O + Stearoyl-[acyl-carrier protein] -> H+ + ACP + ocdca | cytosol | 3.1.2.14 | - | -
3-hydroxyacyl-[acyl-carrier-protein] dehydratase (n-C12:1) | (R)-3-hydroxy-cis-dodec-5-enoyl-[acyl-carrier protein] -> H2O + trans-3-cis-5-dodecenoyl-[acyl-carrier protein] | cytosol | 4.2.1.59, 4.2.1.58, 4.2.1.60, 4.2.1.61 | - | -
enoyl-[acyl-carrier-protein] reductase (NADH) (n-C12:1) | H+ + NADH + trans-3-cis-5-dodecenoyl-[acyl-carrier protein] <-> NAD + cis-dodec-5-enoyl-[acyl-carrier protein] | cytosol | 1.3.1.9 | Rectum_out_p_ctg_gfa_seq_fa_len_circular_966017_965253 | -
enoyl-[acyl-carrier-protein] reductase (NADPH) (n-C12:1) | H+ + NADPH + trans-3-cis-5-dodecenoyl-[acyl-carrier protein] <-> NADP + cis-dodec-5-enoyl-[acyl-carrier protein] | cytosol | 1.3.1.39, 1.3.1.10 | Rectum_out_p_ctg_gfa_seq_fa_len_circular_966017_965253 | -
3-hydroxyacyl-[acyl-carrier-protein] dehydratase (n-C14:1) | (R)-3-hydroxy-cis-myristol-7-eoyl-[acyl-carrier protein] -> H2O + trans-3-cis-7-myristoleoyl-[acyl-carrier protein] | cytosol | 4.2.1.59, 4.2.1.58, 4.2.1.60, 4.2.1.61 | - | -
enoyl-[acyl-carrier-protein] reductase (NADH) (n-C14:1) | H+ + NADH + trans-3-cis-7-myristoleoyl-[acyl-carrier protein] <-> NAD + Tetradecenoyl-ACP | cytosol | 1.3.1.9 | Rectum_out_p_ctg_gfa_seq_fa_len_circular_966017_965253 | -
enoyl-[acyl-carrier-protein] reductase (NADPH) (n-C14:1) | H+ + NADPH + trans-3-cis-7-myristoleoyl-[acyl-carrier protein] <-> NADP + Tetradecenoyl-ACP | cytosol | 1.3.1.39, 1.3.1.10 | Rectum_out_p_ctg_gfa_seq_fa_len_circular_966017_965253 | -
3-hydroxyacyl-[acyl-carrier-protein] dehydratase (n-C16:1) | (R)-3-hydroxy-cis-palm-9-eoyl-[acyl-carrier protein] -> H2O + trans-3-cis-9-palmitoleoyl-[acyl-carrier protein] | cytosol | 4.2.1.59, 4.2.1.58, 4.2.1.60, 4.2.1.61 | - | -
enoyl-[acyl-carrier-protein] reductase (NADH) (n-C16:1) | H+ + NADH + trans-3-cis-9-palmitoleoyl-[acyl-carrier protein] <-> NAD + Hexadecenoyl-ACP | cytosol | 1.3.1.9 | Rectum_out_p_ctg_gfa_seq_fa_len_circular_966017_965253 | -
enoyl-[acyl-carrier-protein] reductase (NADPH) (n-C16:1) | H+ + NADPH + trans-3-cis-9-palmitoleoyl-[acyl-carrier protein] <-> NADP + Hexadecenoyl-ACP | cytosol | 1.3.1.39, 1.3.1.10 | Rectum_out_p_ctg_gfa_seq_fa_len_circular_966017_965253 | -
3-hydroxyacyl-[acyl-carrier-protein] dehydratase (n-C18:0) | R-3-Hydroxyoctadecanoyl-acyl-carrierprotein- -> H2O + trans-octadec-2-enoyl-[acyl-carrier protein] | cytosol | 4.2.1.59, 4.2.1.58, 4.2.1.60, 4.2.1.61 | - | -
3-hydroxyacyl-[acyl-carrier-protein] dehydratase (n-C18:1) | (R)-3-hydroxy-cis-vacc-11-enoyl-[acyl-carrier protein] -> H2O + trans-3-cis-11-vacceoyl-[acyl-carrier protein] | cytosol | 4.2.1.59, 4.2.1.58, 4.2.1.60, 4.2.1.61 | - | -
enoyl-[acyl-carrier-protein] reductase (NADH) (n-C18:1) | H+ + NADH + trans-3-cis-11-vacceoyl-[acyl-carrier protein] <-> NAD + Octadecenoyl-ACP | cytosol | 1.3.1.9 | Rectum_out_p_ctg_gfa_seq_fa_len_circular_966017_965253 | -
enoyl-[acyl-carrier-protein] reductase (NADPH) (n-C18:1) | H+ + NADPH + trans-3-cis-11-vacceoyl-[acyl-carrier protein] <-> NADP + Octadecenoyl-ACP | cytosol | 1.3.1.39, 1.3.1.10 | Rectum_out_p_ctg_gfa_seq_fa_len_circular_966017_965253 | -
fatty-acyl-ACP hydrolase | H2O + Octadecanoyl-ACP -> H+ + ACP + ocdca | cytosol | 3.1.2.14 | - | -

Genes: Rectum_out_p_ctg_gfa_seq_fa_len_circular_1053901_1053161, Rectum_out_p_ctg_gfa_seq_fa_len_circular_1344835_1343465, Rectum_out_p_ctg_gfa_seq_fa_len_circular_1597176_1595632, Rectum_out_p_ctg_gfa_seq_fa_len_circular_588327_589973, Rectum_out_p_ctg_gfa_seq_fa_len_circular_966017_965253, Rectum_out_p_ctg_gfa_seq_fa_len_circular_1053119_1051896, Rectum_out_p_ctg_gfa_seq_fa_len_circular_1055771_1054851, Rectum_out_p_ctg_gfa_seq_fa_len_circular_705339_707543